One subsystem of Path2Models BMID000000140569, a genome-scale metabolic model of Synechococcus sp. (strain CC9605): 26 reactions and 49 genes.
The model assigns no subsystems; reactions are grouped by the KEGG pathway of their KEGG reaction, so a group may be only a fragment of its pathway. Arrows are two-way because the pipeline did not curate directions.

reaction | equation | compartment | EC | gene rule | PMID
10-Formyltetrahydrofolate:L-methionyl-tRNA N-formyltransferase | (6S)-5,6,7,8-tetrahydrofolate + N-formylmethionyl-tRNA(fMet) ⇌ 10-formyltetrahydrofolate(2-) + Met-tRNA(Met) | intracellular | 2.1.2.9 | Syncc9605_1307 | -
L-Methionine:tRNAMet ligase (AMP-forming) | H(+) + diphosphate(3-) + AMP + Met-tRNA(Met) ⇌ ATP + L-methionine zwitterion + tRNA(Met) | intracellular | 6.1.1.10 | Syncc9605_1334 or MetaCyc_GJ7R_1373_MONOMER | -
L-Cysteine:tRNA(Cys) ligase (AMP-forming) | H(+) + ATP + L-cysteine zwitterion + tRNA(Cys) ⇌ diphosphate(3-) + AMP + L-cysteinyl-tRNA(Cys) | intracellular | 6.1.1.16 | Syncc9605_1967 or MetaCyc_GJ7R_2012_MONOMER | -
L-glutamate:tRNA(Glu) ligase (AMP-forming) | ATP + L-glutamate + tRNA(Glu) ⇌ diphosphate(3-) + AMP + L-glutamyl-tRNA(Glu) | intracellular | 6.1.1.17, 6.1.1.24 | Syncc9605_0641 or Syncc9605_2091 or MetaCyc_GJ7R_667_MONOMER | -
Glu-tRNA(Gln):L-glutamine amido-ligase(ADP-forming) | H2O + ATP + L-glutamine zwitterion + L-glutamyl-tRNA(Glu) ⇌ 2 H(+) + ADP + L-glutamate + Gln-tRNA(Gln) + phosphate | intracellular | 6.3.5.7 | Syncc9605_0287 or Syncc9605_1157 or Syncc9605_2497 or MetaCyc_GJ7R_294_MONOMER or MetaCyc_GJ7R_1193_MONOMER or MetaCyc_GJ7R_2556_MONOMER | -
L-Glutamine:tRNA(Gln) ligase (AMP-forming) | H(+) + diphosphate(3-) + AMP + Gln-tRNA(Gln) ⇌ ATP + L-glutamine zwitterion + tRNA(Gln) | intracellular | 6.1.1.18 | - | -
Asp-tRNA(Asn):L-glutamine amido-ligase (ADP-forming) | H2O + ATP + L-glutamine zwitterion + L-aspartyl-tRNA(Asn) ⇌ 2 H(+) + ADP + L-glutamate + Asn-tRNA(Asn) + phosphate | intracellular | 6.3.5.6 | Syncc9605_0287 or Syncc9605_1157 or Syncc9605_2497 | -
L-Asparagine:tRNA(Asn) ligase (AMP-forming) | H(+) + diphosphate(3-) + AMP + Asn-tRNA(Asn) ⇌ L-asparagine zwitterion + ATP + tRNA(Asn) | intracellular | 6.1.1.22 | - | -
L-Glutamate:tRNA(Gln) ligase (AMP-forming) | H(+) + ATP + tRNA(Gln) + L-glutamate ⇌ diphosphate(3-) + AMP + L-glutamyl-tRNA(Glu) | intracellular | 6.1.1.24 | MetaCyc_GJ7R_667_MONOMER | -
L-Isoleucine:tRNA(Ile) ligase (AMP-forming) | H(+) + diphosphate(3-) + AMP + L-isoleucyl-tRNA(Ile) ⇌ L-isoleucine zwitterion + ATP + tRNA(Ile) | intracellular | 6.1.1.5 | Syncc9605_0284 or MetaCyc_GJ7R_290_MONOMER | -
L-Histidine:tRNA(His) ligase (AMP-forming) | H(+) + diphosphate(3-) + AMP + L-histidyl-tRNA(His) ⇌ L-histidine zwitterion + ATP + tRNA(His) | intracellular | 6.1.1.21 | Syncc9605_0188 or MetaCyc_GJ7R_192_MONOMER or MetaCyc_GJ7R_1442_MONOMER | -
L-Phenylalanine:tRNA(Ala) ligase (AMP-forming) | H(+) + diphosphate(3-) + AMP + L-phenylalanyl-tRNA(Phe) ⇌ ATP + tRNA(Phe) + L-phenylalanine | intracellular | 6.1.1.20 | Syncc9605_0900 or Syncc9605_1339 or MetaCyc_GJ7R_933_MONOMER or MetaCyc_GJ7R_1378_MONOMER | -
L-Arginine:tRNA(Arg) ligase (AMP-forming) | 2 H(+) + diphosphate(3-) + AMP + Arg-tRNA(Arg) ⇌ ATP + L-argininium(1+) + tRNA(Arg) | intracellular | 6.1.1.19 | Syncc9605_2451 or MetaCyc_GJ7R_2510_MONOMER | -
glycine:tRNA(Gly) ligase (AMP-forming) | H(+) + diphosphate(3-) + AMP + glycyl-tRNA(Gly) ⇌ glycine + ATP + tRNA(Gly) | intracellular | 6.1.1.14 | Syncc9605_0812 or Syncc9605_1228 or MetaCyc_GJ7R_840_MONOMER or MetaCyc_GJ7R_1264_MONOMER | -
L-Aspartate:tRNA(Asp) ligase (AMP-forming) | ATP + L-aspartate(1-) + tRNA(Asp) ⇌ diphosphate(3-) + AMP + L-aspartyl-tRNA(Asn) | intracellular | 6.1.1.12, 6.1.1.23 | Syncc9605_2595 or MetaCyc_GJ7R_2656_MONOMER | -
L-Serine:tRNA(Ser) ligase (AMP-forming) | H(+) + diphosphate(3-) + AMP + L-seryl-tRNA(Ser) ⇌ ATP + L-serine + tRNA(Ser) | intracellular | 6.1.1.11 | Syncc9605_0573 or MetaCyc_GJ7R_598_MONOMER | -
L-serine:tRNASec ligase (AMP-forming) | H(+) + ATP + L-serine + tRNA(Sec) ⇌ diphosphate(3-) + AMP + L-seryl-tRNA(Sec) | intracellular | 6.1.1.11 | Syncc9605_0573 or MetaCyc_GJ7R_598_MONOMER | -
L-Valine:tRNAVal ligase (AMP-forming) | H(+) + diphosphate(3-) + AMP + L-valyl-tRNA(Val) ⇌ L-valine zwitterion + ATP + tRNA(Val) | intracellular | 6.1.1.9 | Syncc9605_2558 or MetaCyc_GJ7R_2617_MONOMER | -
L-Alanine:tRNA(Ala) ligase (AMP-forming) | H(+) + diphosphate(3-) + AMP + Ala-tRNA(Ala) ⇌ ATP + L-alanine zwitterion + tRNA(Ala) | intracellular | 6.1.1.7 | Syncc9605_2518 or MetaCyc_GJ7R_2577_MONOMER | -
L-Lysine:tRNALys ligase (AMP-forming) | H(+) + ATP + L-lysinium(1+) + MNXM95609 ⇌ diphosphate(3-) + AMP + L-lysyl-tRNA(Lys) | intracellular | 6.1.1.6 | Syncc9605_0110 or MetaCyc_GJ7R_112_MONOMER | -
L-Leucine:tRNA(Leu) ligase (AMP-forming) | H(+) + diphosphate(3-) + AMP + Leu-tRNA(Leu) ⇌ L-leucine zwitterion + ATP + tRNA(Leu) | intracellular | 6.1.1.4 | Syncc9605_1380 or MetaCyc_GJ7R_1419_MONOMER | -
L-Threonine:tRNA(Thr) ligase (AMP-forming) | H(+) + diphosphate(3-) + AMP + L-threonyl-tRNA(Thr) ⇌ L-threonine zwitterion + ATP + tRNA(Thr) | intracellular | 6.1.1.3 | Syncc9605_1034 or MetaCyc_GJ7R_1069_MONOMER | -
L-Tryptophan -tRNA(Trp) ligase (AMP-forming) | H(+) + diphosphate(3-) + AMP + L-tryptophyl-tRNA(Trp) ⇌ ATP + tRNA(Trp) + L-tryptophan zwitterion | intracellular | 6.1.1.2 | Syncc9605_1037 or MetaCyc_GJ7R_1072_MONOMER | -
L-Tyrosine:tRNA(Tyr) ligase (AMP-forming) | H(+) + diphosphate(3-) + AMP + L-tyrosyl-tRNA(Tyr) ⇌ ATP + L-tyrosine zwitterion + tRNA(Tyr) | intracellular | 6.1.1.1 | Syncc9605_2102 or MetaCyc_GJ7R_2151_MONOMER | -
L-proline:tRNA(Pro) ligase (AMP-forming) | H(+) + diphosphate(3-) + AMP + L-prolyl-tRNA(Pro) ⇌ L-proline + ATP + tRNA(Pro) | intracellular | 6.1.1.15 | Syncc9605_0693 or MetaCyc_GJ7R_721_MONOMER | -
selenophosphate:L-seryl-tRNASec selenium transferase | H(+) + phosphate + L-selenocysteinyl-tRNA(Sec) ⇌ selenophosphate + L-seryl-tRNA(Sec) | intracellular | 2.9.1.1 | - | -

Genes: Syncc9605_1307, Syncc9605_0641, Syncc9605_2091, MetaCyc_GJ7R_667_MONOMER, Syncc9605_0284, MetaCyc_GJ7R_290_MONOMER, Syncc9605_0188, MetaCyc_GJ7R_192_MONOMER, MetaCyc_GJ7R_1442_MONOMER, Syncc9605_0900, Syncc9605_1339, MetaCyc_GJ7R_933_MONOMER, MetaCyc_GJ7R_1378_MONOMER, Syncc9605_2451, MetaCyc_GJ7R_2510_MONOMER, Syncc9605_1967, MetaCyc_GJ7R_2012_MONOMER, Syncc9605_0812, Syncc9605_1228, MetaCyc_GJ7R_840_MONOMER, MetaCyc_GJ7R_1264_MONOMER, Syncc9605_2595, MetaCyc_GJ7R_2656_MONOMER, Syncc9605_0573, MetaCyc_GJ7R_598_MONOMER, Syncc9605_1334, MetaCyc_GJ7R_1373_MONOMER, Syncc9605_2558, MetaCyc_GJ7R_2617_MONOMER, Syncc9605_2518, MetaCyc_GJ7R_2577_MONOMER, Syncc9605_0110, MetaCyc_GJ7R_112_MONOMER, Syncc9605_1380, MetaCyc_GJ7R_1419_MONOMER, Syncc9605_1034, MetaCyc_GJ7R_1069_MONOMER, Syncc9605_1037, MetaCyc_GJ7R_1072_MONOMER, Syncc9605_2102, MetaCyc_GJ7R_2151_MONOMER, Syncc9605_0693, MetaCyc_GJ7R_721_MONOMER, Syncc9605_0287, Syncc9605_1157, Syncc9605_2497, MetaCyc_GJ7R_294_MONOMER, MetaCyc_GJ7R_1193_MONOMER, MetaCyc_GJ7R_2556_MONOMER

Subsystem: Aminoacyl-tRNA biosynthesis